Sphingolipid metabolism in Lactobacillus gasseri CECT 5714
Subsystem of AGORA2 Lactobacillus gasseri CECT 5714, a genome-scale metabolic model of Lactobacillus gasseri CECT 5714, version 2.01. It holds 4 reactions and 4 genes.
Reactions are grouped by the subsystem they have in other AGORA2 strains.

1. N-Acetyl-D-galactosaminyl-(N-acetylneuraminyl)-D-galactosyl-D-glucosylceramide Hydrolase
   N-Acetyl-D-galactosaminyl-1,4-beta-N-acetylneuraminyl-2,3-alpha-D- galactosyl-1,4-beta-D-glucosylceramide + Water <-> N-acetylneuraminate + GA2  (cytoplasm)
   Genes: A131_RS03225 or WP_003656568.1

2. (N-Acetylneuraminyl)-D-galactosyl-D-glucosylceramide hydrolase
   beta-D-Galactosyl-1,4-beta-D-glucosylceramide + N-acetylneuraminate <-> alpha-N-acetylneuraminosyl-(2->3)-beta-D-galactosyl-(1->4)-beta-D-glucosylceramide(1-) + Water  (cytoplasm)
   Genes: A131_RS03225 or WP_003656568.1

3. Sphingomyelin Phosphodiesterase, EC 3.1.4.12
   Water + sphingomyelin betaine -> choline phosphate(1-) + N-acylsphingosine + proton  (cytoplasm)
   Genes: A131_RS01450 or WP_003647795.1

4. Sialidase, Cytosol (Neu2)
   N-acetylneuraminosyl-D-galactosyl-N-acetyl-D-galactosaminyl-(N-acetylneuraminosyl)-D-galactosyl-D-glucosylceramide dianion + Water -> N-acetylneuraminate + ganglioside GM1  (cytoplasm)
   Genes: WP_003656568.1 or A131_RS03225